A KEGG organism pathway
Organism: Granulibacter bethesdensis CGDNIH4 (Prokaryotes > Bacteria > Alphaproteobacteria > Granulibacter)
Genes are placed on KEGG's reference pathway by orthology. The organism may not use every step.

[Reaction sequence 1]
(1) Nitrate <=> Nitrite. Nitrite + Acceptor + H2O <=> Nitrate + Reduced acceptor (R00798, EC 1.7.99.-). Catalysed by assimilatory nitrate reductase catalytic subunit: GbCGDNIH4_1725.
(2) Nitrite => Ammonia. Ammonia + 3 NAD+ + 2 H2O <=> Nitrite + 3 NADH + 3 H+ (R00787, EC 1.7.1.4). Catalysed by nitrite reductase [NAD(P)H] small subunit: GbCGDNIH4_1726; nitrite reductase [NAD(P)H] large subunit: GbCGDNIH4_1727. Alternatively: Ammonia + 3 NADP+ + 2 H2O <=> Nitrite + 3 NADPH + 3 H+ (R00789, EC 1.7.1.4). Catalysed by nitrite reductase [NAD(P)H] small subunit: GbCGDNIH4_1726; nitrite reductase [NAD(P)H] large subunit: GbCGDNIH4_1727.

[Further reactions]
Ammonia => L-Glutamine. ATP + L-Glutamate + Ammonia <=> ADP + Orthophosphate + L-Glutamine (R00253, EC 6.3.1.2). Catalysed by glutamine synthetase: GbCGDNIH4_0782, GbCGDNIH4_0957, GbCGDNIH4_2110.
L-Glutamate <=> Ammonia. L-Glutamate + NADP+ + H2O <=> 2-Oxoglutarate + Ammonia + NADPH + H+ (R00248, EC 1.4.1.13). Catalysed by glutamate synthase (NADPH) large chain: GbCGDNIH4_0704; glutamate synthase (NADPH) small chain: GbCGDNIH4_0703.
L-Glutamine => L-Glutamate. 2 L-Glutamate + NADP+ <=> L-Glutamine + 2-Oxoglutarate + NADPH + H+ (R00114, EC 1.4.1.13). Catalysed by glutamate synthase (NADPH) large chain: GbCGDNIH4_0704; glutamate synthase (NADPH) small chain: GbCGDNIH4_0703.
CO2 => HCO3-. HCO3- + H+ <=> CO2 + H2O (R10092, EC 4.2.1.1). Catalysed by carbonic anhydrase: GbCGDNIH4_0056, GbCGDNIH4_1902.
Formamide => Ammonia + Formate. Formamide + H2O <=> Formate + Ammonia (R00524, EC 3.5.1.49). Catalysed by formamidase: GbCGDNIH4_1831.

[Other genes on the map]
GbCGDNIH4_1728: Nitrate transporter [K02575]

Name of this pathway: Nitrogen metabolism - Granulibacter bethesdensis CGDNIH4
KEGG pathway gbs00910
Class: Metabolism > Energy metabolism

[Modules complete in this genome]
Assimilatory nitrate reduction, nitrate => ammonia (M00531)
